Prokaryote_Universal (emmamglass/reconstructor): ricinoleate biosynthesis
Organism: an organism or community that the file does not name
4 reactions.
The model file names no subsystems; reactions are grouped by the subsystem or pathway that their identifiers have in BiGG, VMH, KEGG or MetaCyc, so a group may be only a fragment of its pathway.

- 1-Acyl-sn-glycero-3-phosphocholines + (12R)-hydroxy-(9Z)-octadecenoyl-CoA <=> CoA + 1-acyl-2-[(R)-12-hydroxyoleoyl]-sn-glycero-3-phosphocholine in the cytosol. rxn40704_c (EC 2.3.1.23), no gene assigned.
- NADH + O2 + H+ + 1-ACYL-2-OLEOYL-SN-GLYCERO-3-PHOSPHOCHOL <=> H2O + NAD + 1-acyl-2-[(R)-12-hydroxyoleoyl]-sn-glycero-3-phosphocholine in the cytosol. 1-acyl-2-oleoyl-sn-glycero-3-phosphocholine,NADH:oxygen oxidoreductase (12-hydroxylating) (EC 1.14.13.26), no gene assigned.
- O2 + 2 H+ + 1-ACYL-2-OLEOYL-SN-GLYCERO-3-PHOSPHOCHOL + 2 FERROCYTOCHROME-B5 <=> H2O + 1-acyl-2-[(R)-12-hydroxyoleoyl]-sn-glycero-3-phosphocholine + 2 Cytochromes-B-Oxidized in the cytosol. rxn44138_c, no gene assigned.
- CDPcholine + 1-acyl-2-oleoyl-glyceride <=> CMP + H+ + 1-ACYL-2-OLEOYL-SN-GLYCERO-3-PHOSPHOCHOL in the cytosol. rxn47511_c, no gene assigned.